One subsystem of filtered-Reactions.tbl (DriesClose/Validation-PaRMMoSaHN), a genome-scale metabolic model of an organism or community that the file does not name: 4 reactions and 3 genes.

reaction | equation | compartment | EC | gene rule | PMID
ATP:L-aspartate 4-phosphotransferase | ATP + L-Aspartate <=> ADP + 4-Phospho-L-aspartate | cytosol | 2.7.2.4 | OCPOBL_13470 | -
L-Aspartate-4-semialdehyde:NADP+ oxidoreductase (phosphorylating) | Phosphate + NADP + L-Aspartate4-semialdehyde <=> H+ + NADPH + 4-Phospho-L-aspartate | cytosol | 1.2.1.11 | OCPOBL_04225 | -
L-Homoserine:NAD+ oxidoreductase | H+ + NADH + L-Aspartate4-semialdehyde => NAD + L-Homoserine | cytosol | 1.1.1.3 | OCPOBL_11280 | -
L-Homoserine:NADP+ oxidoreductase | H+ + NADPH + L-Aspartate4-semialdehyde => NADP + L-Homoserine | cytosol | 1.1.1.3 | OCPOBL_11280 | -

Subsystem: L-homoserine biosynthesis